One subsystem of AGORA 1.03 Prevotella timonensis CRIS 5C-B1, a genome-scale metabolic model of Prevotella timonensis CRIS 5C-B1: 14 reactions and 15 genes.

1. aspartate kinase, irreversible
   L-aspartate(1-) + ATP -> 4-Phospho-L-aspartate + ADP  (cytosol)
   Genes: 679189.3.peg.1907 or 679189.3.peg.624

2. aspartate-semialdehyde dehydrogenase, EC 1.2.1.11
   L-Aspartate 4-semialdehyde + Nicotinamide adenine dinucleotide phosphate + hydrogenphosphate <-> 4-Phospho-L-aspartate + proton + Nicotinamide adenine dinucleotide phosphate - reduced  (cytosol)
   Genes: 679189.3.peg.1466

3. homoserine dehydrogenase (NADH)
   L-homoserine + Nicotinamide adenine dinucleotide <-> L-Aspartate 4-semialdehyde + proton + Nicotinamide adenine dinucleotide - reduced  (cytosol)
   Genes: 679189.3.peg.624

4. homoserine dehydrogenase (NADPH), EC 1.1.1.3
   L-homoserine + Nicotinamide adenine dinucleotide phosphate <-> L-Aspartate 4-semialdehyde + proton + Nicotinamide adenine dinucleotide phosphate - reduced  (cytosol)
   Genes: 679189.3.peg.624

5. 3-Phospho-D-glycerateNAD+ 2-oxidoreductase
   3-Phospho-D-glycerate + Nicotinamide adenine dinucleotide <-> 3-phosphonatooxypyruvate(3-) + proton + Nicotinamide adenine dinucleotide - reduced  (cytosol)
   Genes: 679189.3.peg.2048 or 679189.3.peg.634

6. Phosphoserine Transaminase, EC 2.6.1.52
   3-phosphonatooxypyruvate(3-) + L-glutamate(1-) -> 2-Oxoglutarate + O-Phospho-L-serine  (cytosol)
   Genes: 679189.3.peg.2047

7. Phosphoserine Phosphatase (L-Serine), EC 3.1.3.3
   Water + O-Phospho-L-serine -> hydrogenphosphate + L-serine  (cytosol)

8. Glycine Hydroxymethyltransferase, Reversible, EC 2.1.2.1
   L-serine + 5,6,7,8-Tetrahydrofolate <-> Glycine + Water + 5,10-Methylenetetrahydrofolate  (cytosol)
   Genes: 679189.3.peg.125

9. glycine-cleavage complex, EC 1.4.4.2
   Glycine + proton + Lipoylprotein -> S-Aminomethyldihydrolipoylprotein + carbon dioxide  (cytosol)
   Genes: ((g.2933.peg.1144)) or ((g.2933.peg.1048))

10. glycine cleavage complex, EC 2.1.2.10
   S-Aminomethyldihydrolipoylprotein + 5,6,7,8-Tetrahydrofolate -> Dihydrolipolprotein + 5,10-Methylenetetrahydrofolate + Ammonium  (cytosol)
   Genes: ((g.2933.peg.1807) and (g.2933.peg.1914)) or ((g.2933.peg.1206))

11. glycine-cleavage complex, EC 1.8.1.4
   Dihydrolipolprotein + Nicotinamide adenine dinucleotide -> proton + Lipoylprotein + Nicotinamide adenine dinucleotide - reduced  (cytosol)
   Genes: ((g.2933.peg.1663)) or ((g.2933.peg.1914)) or ((g.2933.peg.1144) and (g.2933.peg.1048) and (g.2933.peg.1914))

12. glycine C-acetyltransferase, EC 2.3.1.29, 2.3.1.37
   Acetyl-CoA + Glycine <-> L-2-amino-3-oxobutanoic acid + Coenzyme A  (cytosol)
   Genes: 679189.3.peg.1670

13. L-2-amino-3-oxobutanoate decarboxylation (spontaneous), EC 1.1.1.381
   L-2-amino-3-oxobutanoic acid + proton -> ammonioacetone + carbon dioxide  (cytosol)
   Genes: unknown gene

14. L-threonine dehydrogenase, EC 1.1.1.103
   Nicotinamide adenine dinucleotide + L-threonine -> L-2-amino-3-oxobutanoic acid + proton + Nicotinamide adenine dinucleotide - reduced  (cytosol)
   Genes: 679189.3.peg.1671

Subsystem: Glycine, serine, alanine, and threonine metabolism